Aflatoxin biosynthesis in Pelobacter carbinolicus (strain DSM 2380 / Gra Bd 1)
Subsystem of Path2Models BMID000000141764, a genome-scale metabolic model of Pelobacter carbinolicus (strain DSM 2380 / Gra Bd 1). It holds 1 reaction and 4 genes.
The model assigns no subsystems; reactions are grouped by the KEGG pathway of their KEGG reaction, so a group may be only a fragment of its pathway. Arrows are two-way because the pipeline did not curate directions.

- H(+) + malonyl-CoA(5-) + ADP + phosphate <-> acetyl-CoA(4-) + ATP + bicarbonate in the intracellular. Acetyl-CoA:carbon-dioxide ligase (ADP-forming) (EC 6.4.1.2), encoded by Pcar_0737 or Pcar_1223 or Pcar_2127 or Pcar_2128. KEGG R00742.